# De Novo Triacylglycerol Biosynthesis TG(10:0/a-13:0/20:0) (PW141262)

Organism: Mus musculus
Category: Metabolic
Propagated by homology from PW032829

## Description
A triglyceride (TG, triacylglycerol, TAG, or triacylglyceride) is an ester derived from glycerol and three fatty acids. Triglycerides are the main constituents of body fat in humans and other animals, as well as vegetable fat. They are also present in the blood to enable the bidirectional transference of adipose fat and blood glucose from the liver, and are a major component of human skin oils. (Wikipedia) De novo biosynthesis of triglycerides is also known as the phosphatidic acid pathway, and it is mainly associated with the liver and adipose tissue. All membrane-localized enzymes are coloured dark green in the image. First, dihydroxyacetone phosphate (or glycerone phosphate) from glycolysis is used by the cytosolic enzyme glycerol-3-phosphate dehydrogenase [NAD(+)] to synthesize sn-glycerol 3-phosphate. Second, the mitochondrial outer membrane enzyme glycerol-3-phosphate acyltransferase esterifies an acyl-group to the sn-1 position of sn-glycerol 3-phosphate to form 1-acyl-sn-glycerol 3-phosphate (lysophosphatidic acid or LPA). The next three steps are localized to the endoplasmic reticulum membrane. The enzyme 1-acyl-sn-glycerol-3-phosphate acyltransferase converts LPA into phosphatidic acid (1,2-diacyl-sn-glycerol 3-phosphate) by esterifying an acyl-group to the sn-2 position of the glycerol backbone. Next, magnesium-dependent phosphatidate phosphatase catalyzes the conversion of phosphatidic acid into diacylglycerol. Last, the enzyme diacylglycerol O-acyltransferase synthesizes triacylglycerol from diacylglycerol and a fatty acyl-CoA.

## Reactions among these elements
1. Dihydroxyacetone phosphate + NADH => Glycerol 3-phosphate + NAD; catalyst: Glycerol-3-phosphate dehydrogenase [NAD(+)], cytoplasmic (Gpd1)
2. Decanoyl-CoA + Glycerol 3-phosphate => Coenzyme A + LysoPA(10:0/0:0); catalyst: Glycerol-3-phosphate acyltransferase (Gpam), glycerol-3-phosphate acyltransferase
3. LysoPA(10:0/0:0) + Anteisotridecanoyl-CoA => Coenzyme A + PA(10:0/a-13:0); catalyst: 1-Acyl-sn-glycerol-3-phosphate acyltransferase (Agpat2)
4. PA(10:0/a-13:0) + Water => DG(10:0/a-13:0/0:0) + Phosphate; catalyst: Phosphatidate phosphatase (Lpin1)
5. DG(10:0/a-13:0/0:0) + Eicosanoyl-CoA => TG(10:0/a-13:0/20:0) + Coenzyme A; catalyst: Diacylglycerol O-acyltransferase

## Proteins
Glycerol-3-phosphate dehydrogenase [NAD(+)], cytoplasmic (Gpd1, P13707); Glycerol-3-phosphate dehydrogenase [NAD(+)], cytoplasmic (Gpd1, Q5DTS5); Glycerol-3-phosphate acyltransferase; 1-acyl-sn-glycerol-3-phosphate acyltransferase

## Genes in the diagram
Gpam, Agpat1, Lpin1, Dgat1

## Metabolites
Anteisotridecanoyl-CoA; Coenzyme A; Decanoyl-CoA; DG(10:0/a-13:0/0:0); Dihydroxyacetone phosphate; Eicosanoyl-CoA; Glycerol 3-phosphate; Hydrogen Ion; LysoPA(10:0/0:0); NAD; NADH; PA(10:0/a-13:0); Phosphate; TG(10:0/a-13:0/20:0); Water